Galactose metabolism in Escherichia coli B093
Subsystem of AGORA2 Escherichia coli B093, a genome-scale metabolic model of Escherichia coli B093, version 2.01. It holds 15 reactions and 29 genes.

reaction | equation | compartment | EC | gene rule | PMID
galactose-6-phosphate isomerase | 6-Phospho-D-galactose <=> D-Tagatose 6-phosphate | cytosol | 5.3.1.26 | WP_000151734.1 or ESNG_RS04330 | -
Galactitol-1-phosphate dehydrogenase | Galactitol 1-phosphate + NAD+ <=> H+ + NADH + D-Tagatose 6-phosphate | cytosol | 1.1.1.251 | (ESNG_RS11200 or WP_000844229.1) or (ESNG_RS11200 or WP_000844229.1) | -
galactonate dehydratase | D-Galactonate => 2-Dehydro-3-deoxy-D-galactonate + H2O | cytosol | 4.2.1.6 | (WP_001361948.1 or WP_000705260.1 or ESNG_RS00120 or ESNG_RS01435 or ESNG_RS01430) or (ESNG_RS00120 or ESNG_RS01435 or ESNG_RS01430 or WP_001361948.1 or WP_000705260.1) | -
2-dehydro-3-deoxygalactonokinase | 2-Dehydro-3-deoxy-D-galactonate + ATP => 2-Dehydro-3-deoxy-D-galactonate 6-phosphate + ADP + H+ | cytosol | 2.7.1.58 | ESNG_RS00110 or ESNG_RS00095 or ESNG_RS05570 | -
2-dehydro-3-deoxy-6-phosphogalactonate aldolase | 2-Dehydro-3-deoxy-D-galactonate 6-phosphate <=> Glyceraldehyde 3-phosphate + Pyruvate | cytosol | 4.1.2.21 | (ESNG_RS00045 or ESNG_RS05575) or ESNG_RS22820 | -
Tagatose-bisphosphate aldolase | D-Tagatose 1,6-biphosphate <=> Dihydroxyacetone phosphate + Glyceraldehyde 3-phosphate | cytosol | 4.1.2.40 | ESNG_RS23205 | -
galactitol-1-phosphate:NAD+ oxidoreductase | Galactitol 1-phosphate + NAD+ <=> L-Tagatose 6-phosphate + NADH | cytosol | - | WP_000844229.1 or ESNG_RS11200 | -
3-Ketolactose galactohydrolase | 3-Ketolactose + H2O <=> 3-Keto-beta-D-galactose + beta D-glucose | cytosol | - | ESNG_RS02310 | -
b-galactosidase | H2O + Lactose => D-Galactose + D-glucose | cytosol | 3.2.1.23 | ESNG_RS02310 or ESNG_RS02310 | -
Galactokinase | ATP + D-Galactose => ADP + D-galactopyranose 1-phosphate + H+ | cytosol | 2.7.1.6 | WP_000053406.1 or ESNG_RS20665 | -
Galactose-1-Phosphate Uridylyltransferase | D-galactopyranose 1-phosphate + H+ + UTP <=> Diphosphate + UDP-D-galactose(2-) | cytosol | 2.7.7.10, 2.7.7.64 | ESNG_RS20660 or WP_000191510.1 | -
UDPglucose 4-Epimerase | UDPglucose <=> UDP-D-galactose(2-) | cytosol | 5.1.3.2 | WP_001265443.1 or ESNG_RS11455 or ESNG_RS11430 or ESNG_RS20655 | -
UDPglucose-Hexose-1-Phosphate Uridylyltransferase | D-galactopyranose 1-phosphate + UDPglucose <=> D-Glucose 1-phosphate + UDP-D-galactose(2-) | cytosol | 2.7.7.12 | - | -
UTP-Glucose-1-Phosphate Uridylyltransferase | D-Glucose 1-phosphate + H+ + UTP <=> Diphosphate + UDPglucose | cytosol | 2.7.7.9 | ESNG_RS11435 or WP_000718995.1 or ESNG_RS01165 | -
1,4-Lactone hydroxyacylhydrolase | 1,4-Lactone + H2O <=> 4-Hydroxyacid + H+ | cytosol | - | WP_000635549.1 | -

Genes: ESNG_RS00110, ESNG_RS00095, ESNG_RS05570, ESNG_RS00045, ESNG_RS05575, ESNG_RS22820, WP_000151734.1, ESNG_RS04330, WP_001361948.1, WP_000705260.1, ESNG_RS00120, ESNG_RS01435, ESNG_RS01430, WP_000053406.1, ESNG_RS20665, ESNG_RS20660, WP_000191510.1, ESNG_RS11435, WP_000718995.1, ESNG_RS01165, ESNG_RS11200, WP_000844229.1, ESNG_RS02310, WP_000635549.1, ESNG_RS23205, WP_001265443.1, ESNG_RS11455, ESNG_RS11430, ESNG_RS20655